Microbial metabolism in diverse environments - Acinetobacter baylyi (part 1 of 2)
KEGG pathway aci01120
Organism: Acinetobacter baylyi (Prokaryotes > Bacteria > other Gammaproteobacteria > Acinetobacter)
Derived from the reference map by orthology, which does not show that the pathway is active here.
Class: Pathway map

[Benzoate degradation, benzoate => catechol / methylbenzoate => methylcatechol (module M00551, complete in this genome)]
1. Benzoate <=> (1R,6S)-1,6-Dihydroxycyclohexa-2,4-diene-1-carboxylate. Benzoate + NADH + H+ + Oxygen <=> (1R,6S)-1,6-Dihydroxycyclohexa-2,4-diene-1-carboxylate + NAD+ (R05621, EC 1.14.12.10). Catalysed by benzoate/toluate 1,2-dioxygenase subunit alpha: benA (ACIAD1436); benzoate/toluate 1,2-dioxygenase subunit beta: benB (ACIAD1437); benzoate/toluate 1,2-dioxygenase reductase component: benC (ACIAD1438).
2. (1R,6S)-1,6-Dihydroxycyclohexa-2,4-diene-1-carboxylate <=> Catechol. (1R,6S)-1,6-Dihydroxycyclohexa-2,4-diene-1-carboxylate + NAD+ <=> Catechol + NADH + CO2 + H+ (R00813, EC 1.3.1.25). Catalysed by dihydroxycyclohexadiene carboxylate dehydrogenase: benD (ACIAD1439).
3. New starting compound: Toluate <=> cis-1,2-Dihydroxy-4-methylcyclohexa-3,5-diene-1-carboxylate. Toluate + Oxygen + NADH + H+ <=> cis-1,2-Dihydroxy-4-methylcyclohexa-3,5-diene-1-carboxylate + NAD+ (R05290, EC 1.14.12.-). Catalysed by benzoate/toluate 1,2-dioxygenase subunit alpha: benA; benzoate/toluate 1,2-dioxygenase subunit beta: benB; benzoate/toluate 1,2-dioxygenase reductase component: benC.
4. cis-1,2-Dihydroxy-4-methylcyclohexa-3,5-diene-1-carboxylate <=> 4-Methylcatechol. cis-1,2-Dihydroxy-4-methylcyclohexa-3,5-diene-1-carboxylate + NAD+ <=> 4-Methylcatechol + CO2 + NADH + H+ (R05292, EC 1.3.1.67). Catalysed by dihydroxycyclohexadiene carboxylate dehydrogenase: benD.
5. New starting compound: o-Toluate <=> 1,2-Dihydroxy-6-methylcyclohexa-3,5-dienecarboxylate. o-Toluate + Oxygen + NADH + H+ <=> 1,2-Dihydroxy-6-methylcyclohexa-3,5-dienecarboxylate + NAD+ (R05428, EC 1.14.12.-). Catalysed by benzoate/toluate 1,2-dioxygenase subunit alpha: benA; benzoate/toluate 1,2-dioxygenase subunit beta: benB; benzoate/toluate 1,2-dioxygenase reductase component: benC.
6. 1,2-Dihydroxy-6-methylcyclohexa-3,5-dienecarboxylate <=> 2,3-Dihydroxytoluene. 1,2-Dihydroxy-6-methylcyclohexa-3,5-dienecarboxylate + NAD+ <=> 2,3-Dihydroxytoluene + NADH + CO2 + H+ (R05314, EC 1.3.1.68). Catalysed by dihydroxycyclohexadiene carboxylate dehydrogenase: benD.
7. New starting compound: m-Methylbenzoate <=> 1,6-Dihydroxy-5-methylcyclohexa-2,4-dienecarboxylate. m-Methylbenzoate + NADH + Oxygen + H+ <=> 1,6-Dihydroxy-5-methylcyclohexa-2,4-dienecarboxylate + NAD+ (R05665, EC 1.14.12.-). Catalysed by benzoate/toluate 1,2-dioxygenase subunit alpha: benA; benzoate/toluate 1,2-dioxygenase subunit beta: benB; benzoate/toluate 1,2-dioxygenase reductase component: benC.
8. 1,6-Dihydroxy-5-methylcyclohexa-2,4-dienecarboxylate <=> 2,3-Dihydroxytoluene. 1,6-Dihydroxy-5-methylcyclohexa-2,4-dienecarboxylate + NAD+ <=> 2,3-Dihydroxytoluene + CO2 + NADH + H+ (R05309, EC 1.3.1.-). Catalysed by dihydroxycyclohexadiene carboxylate dehydrogenase: benD.

[Methylcitrate cycle (module M00982, complete in this genome)]
1. Oxaloacetate + Propanoyl-CoA <=> 2-Methylcitrate. 2-Methylcitrate + CoA <=> Propanoyl-CoA + Oxaloacetate + H2O (R00931, EC 2.3.3.5). Catalysed by 2-methylcitrate synthase: prpC (ACIAD2756).
2. 2-Methylcitrate <=> 2-Methyl-trans-aconitate. 2-Methylcitrate <=> 2-Methyl-trans-aconitate + H2O (R11263, EC 4.2.1.117). Catalysed by 2-methylcitrate dehydratase (2-methyl-trans-aconitate forming): ACIAD2755.
3. 2-Methyl-trans-aconitate <=> (Z)-But-2-ene-1,2,3-tricarboxylate (R11264, EC 5.3.3.-). Catalysed by 2-methylaconitate isomerase: ACIAD2700.
4. (Z)-But-2-ene-1,2,3-tricarboxylate <=> (2S,3R)-3-Hydroxybutane-1,2,3-tricarboxylate. (2S,3R)-3-Hydroxybutane-1,2,3-tricarboxylate <=> (Z)-But-2-ene-1,2,3-tricarboxylate + H2O (R04425, EC 4.2.1.99). Catalysed by aconitate hydratase 2 / 2-methylisocitrate dehydratase: acnB (ACIAD2395); aconitate hydratase A / 2-methylisocitrate dehydratase: acnA (ACIAD3090).
5. (2S,3R)-3-Hydroxybutane-1,2,3-tricarboxylate <=> Succinate. (2S,3R)-3-Hydroxybutane-1,2,3-tricarboxylate <=> Pyruvate + Succinate (R00409, EC 4.1.3.30). Catalysed by isocitrate/methylisocitrate lyase: aceA (ACIAD1084); methylisocitrate lyase: prpB (ACIAD2758).
6. Succinate <=> Fumarate. Quinone + Succinate <=> Hydroquinone + Fumarate (R02164, EC 1.3.5.1). Catalysed by succinate dehydrogenase flavoprotein subunit: sdhA (ACIAD2880); succinate dehydrogenase iron-sulfur subunit: sdhB (ACIAD2879); succinate dehydrogenase cytochrome b subunit: sdhC (ACIAD2882); succinate dehydrogenase membrane anchor subunit: sdhD (ACIAD2881).
7. Fumarate <=> (S)-Malate. (S)-Malate <=> Fumarate + H2O (R01082, EC 4.2.1.2). Catalysed by fumarate hydratase, class I: fumA (ACIAD0538); fumarate hydratase, class II: fumC (ACIAD1890).
8. (S)-Malate <=> Oxaloacetate. (S)-Malate + NAD+ <=> Oxaloacetate + NADH + H+ (R00342, EC 1.1.1.37). Catalysed by malate dehydrogenase: mdh (ACIAD3155). Alternatively: (S)-Malate + Quinone <=> Oxaloacetate + Hydroquinone (R00361, EC 1.1.5.4). Catalysed by malate dehydrogenase (quinone): mqo (ACIAD1007).

[Pentose phosphate pathway, non-oxidative phase, fructose-6P => ribose-5P (module M00007, complete in this genome)]
1. D-Fructose 6-phosphate + D-Glyceraldehyde 3-phosphate <=> D-Erythrose 4-phosphate + D-Xylulose 5-phosphate (R01067, EC 2.2.1.1). Catalysed by transketolase: tkt (ACIAD2035).
2. D-Erythrose 4-phosphate + D-Fructose 6-phosphate <=> Sedoheptulose 7-phosphate + D-Glyceraldehyde 3-phosphate. Sedoheptulose 7-phosphate + D-Glyceraldehyde 3-phosphate <=> D-Erythrose 4-phosphate + D-Fructose 6-phosphate (R08575, EC 2.2.1.2). Catalysed by transaldolase: tal (ACIAD1980).
3. Sedoheptulose 7-phosphate + D-Glyceraldehyde 3-phosphate <=> D-Ribose 5-phosphate + D-Xylulose 5-phosphate (R01641, EC 2.2.1.1). Catalysed by transketolase: tkt.
4. D-Xylulose 5-phosphate <=> D-Ribulose 5-phosphate. D-Ribulose 5-phosphate <=> D-Xylulose 5-phosphate (R01529, EC 5.1.3.1). Catalysed by ribulose-phosphate 3-epimerase: rpe (ACIAD0685).
5. D-Ribulose 5-phosphate <=> D-Ribose 5-phosphate. D-Ribose 5-phosphate <=> D-Ribulose 5-phosphate (R01056, EC 5.3.1.6). Catalysed by ribose 5-phosphate isomerase A: rpiA (ACIAD1358).

[Catechol ortho-cleavage, catechol => 3-oxoadipate (module M00568, complete in this genome)]
1. Catechol <=> cis,cis-Muconate. Catechol + Oxygen <=> cis,cis-Muconate (R00817, EC 1.13.11.1). Catalysed by catechol 1,2-dioxygenase: catA (ACIAD1442).
2. cis,cis-Muconate <=> (S)-5-Oxo-2,5-dihydrofuran-2-acetate (R06989, EC 5.5.1.1). Catalysed by muconate cycloisomerase: catB (ACIAD1446).
3. (S)-5-Oxo-2,5-dihydrofuran-2-acetate <=> 2-Oxo-2,3-dihydrofuran-5-acetate (R06990, EC 5.3.3.4). Catalysed by muconolactone D-isomerase: catC (ACIAD1447).
4. 2-Oxo-2,3-dihydrofuran-5-acetate <=> 3-Oxoadipate. 2-Oxo-2,3-dihydrofuran-5-acetate + H2O <=> 3-Oxoadipate (R02991, EC 3.1.1.24). Catalysed by 3-oxoadipate enol-lactonase: catD (ACIAD1451), pcaD (ACIAD1708).

[Anthranilate degradation, anthranilate => catechol (module M00637, complete in this genome)]
1. Anthranilate <=> Catechol. Anthranilate + Oxygen + NADH + H+ <=> Catechol + Ammonia + CO2 + NAD+ (R00823, EC 1.14.12.1). Catalysed by anthranilate 1,2-dioxygenase (deaminating, decarboxylating) large subunit: antA (ACIAD2669); anthranilate 1,2-dioxygenase (deaminating, decarboxylating) small subunit: antB (ACIAD2670); anthranilate 1,2-dioxygenase reductase component: antC (ACIAD2671). Alternatively: Anthranilate + Oxygen + NADPH + H+ <=> Catechol + Ammonia + CO2 + NADP+ (R00825, EC 1.14.12.1). Catalysed by anthranilate 1,2-dioxygenase (deaminating, decarboxylating) large subunit: antA; anthranilate 1,2-dioxygenase (deaminating, decarboxylating) small subunit: antB; anthranilate 1,2-dioxygenase reductase component: antC.

[Phosphate acetyltransferase-acetate kinase pathway, acetyl-CoA => acetate (module M00579, complete in this genome)]
1. Acetyl-CoA <=> Acetyl phosphate. Acetyl-CoA + Orthophosphate <=> CoA + Acetyl phosphate (R00230, EC 2.3.1.8). Catalysed by phosphate acetyltransferase: pta (ACIAD0540).
2. Acetyl phosphate <=> Acetate. ATP + Acetate <=> ADP + Acetyl phosphate (R00315, EC 2.7.2.1). Catalysed by acetate kinase: ack (ACIAD0541).

[Reductive pentose phosphate cycle (Calvin cycle) (module M00165, partly present)]
1. CO2 + D-Ribulose 1,5-bisphosphate <=> 3-Phospho-D-glycerate. Reaction R00024. No gene is listed for this step.
2. 3-Phospho-D-glycerate <=> 3-Phospho-D-glyceroyl phosphate. ATP + 3-Phospho-D-glycerate <=> ADP + 3-Phospho-D-glyceroyl phosphate (R01512, EC 2.7.2.3). Catalysed by phosphoglycerate kinase: pgk (ACIAD1927).
3. 3-Phospho-D-glyceroyl phosphate <=> D-Glyceraldehyde 3-phosphate. D-Glyceraldehyde 3-phosphate + Orthophosphate + NAD+ <=> 3-Phospho-D-glyceroyl phosphate + NADH + H+ (R01061, EC 1.2.1.12). Catalysed by glyceraldehyde 3-phosphate dehydrogenase (phosphorylating): epd (ACIAD1255), gap (ACIAD2565).
4. D-Glyceraldehyde 3-phosphate <=> Glycerone phosphate (R01015, EC 5.3.1.1). Catalysed by triosephosphate isomerase (TIM): tpiA (ACIAD0363).
5. D-Glyceraldehyde 3-phosphate + Glycerone phosphate <=> D-Fructose 1,6-bisphosphate. D-Fructose 1,6-bisphosphate <=> Glycerone phosphate + D-Glyceraldehyde 3-phosphate (R01068, EC 4.1.2.13). Catalysed by fructose-bisphosphate aldolase, class II: fda (ACIAD1925).
6. D-Fructose 1,6-bisphosphate <=> D-Fructose 6-phosphate. D-Fructose 1,6-bisphosphate + H2O <=> D-Fructose 6-phosphate + Orthophosphate (R00762, EC 3.1.3.11). Catalysed by fructose-1,6-bisphosphatase I: fbp (ACIAD2625).
7. D-Fructose 6-phosphate + D-Glyceraldehyde 3-phosphate <=> D-Erythrose 4-phosphate + D-Xylulose 5-phosphate. Reaction R01067 (tkt), as in step 1 of module M00007.
8. D-Erythrose 4-phosphate + Glycerone phosphate <=> Sedoheptulose 1,7-bisphosphate. Sedoheptulose 1,7-bisphosphate <=> Glycerone phosphate + D-Erythrose 4-phosphate (R01829, EC 4.1.2.13). Catalysed by fructose-bisphosphate aldolase, class II: fda.
9. From the product of step 7: D-Erythrose 4-phosphate + D-Fructose 6-phosphate <=> Sedoheptulose 7-phosphate + D-Glyceraldehyde 3-phosphate. Reaction R08575 (tal), as in step 2 of module M00007.
10. From the product of step 8: Sedoheptulose 1,7-bisphosphate <=> Sedoheptulose 7-phosphate. Reaction R01845. No gene is listed for this step.
11. Sedoheptulose 7-phosphate + D-Glyceraldehyde 3-phosphate <=> D-Ribose 5-phosphate + D-Xylulose 5-phosphate. Reaction R01641 (tkt), as in step 3 of module M00007.
12. D-Ribose 5-phosphate <=> D-Ribulose 5-phosphate. Reaction R01056 (rpiA), as in step 5 of module M00007.
13. From the product of step 11: D-Xylulose 5-phosphate <=> D-Ribulose 5-phosphate. Reaction R01529 (rpe), as in step 4 of module M00007.
14. D-Ribulose 5-phosphate <=> D-Ribulose 1,5-bisphosphate. Reaction R01523. No gene is listed for this step.

[Reductive citrate cycle (Arnon-Buchanan cycle) (module M00173, partly present)]
1. Acetyl-CoA <=> Pyruvate. Reaction R01196 or R10866. No gene is listed for this step.
2. Pyruvate <=> Phosphoenolpyruvate. ATP + Pyruvate + H2O <=> AMP + Phosphoenolpyruvate + Orthophosphate (R00199, EC 2.7.9.2). Catalysed by pyruvate, water dikinase: ppsA (ACIAD2423).
3. Phosphoenolpyruvate <=> Oxaloacetate. Orthophosphate + Oxaloacetate <=> H2O + Phosphoenolpyruvate + CO2 (R00345, EC 4.1.1.31). Catalysed by phosphoenolpyruvate carboxylase: ppc (ACIAD3627).
4. Oxaloacetate <=> (S)-Malate. Reaction R00342 (mdh), as in step 8 of module M00982.
5. (S)-Malate <=> Fumarate. Reaction R01082 (fumA, fumC), as in step 7 of module M00982.
6. Fumarate <=> Succinate. Reaction R02164 (sdhA, sdhB, sdhC, sdhD), as in step 6 of module M00982.
7. Succinate <=> Succinyl-CoA. ATP + Succinate + CoA <=> ADP + Orthophosphate + Succinyl-CoA (R00405, EC 6.2.1.5). Catalysed by succinyl-CoA synthetase alpha subunit: sucD (ACIAD2872); succinyl-CoA synthetase beta subunit: sucC (ACIAD2873).
8. Succinyl-CoA <=> 2-Oxoglutarate. Reaction R01197. No gene is listed for this step.
9. 2-Oxoglutarate <=> Isocitrate. Isocitrate + NADP+ <=> 2-Oxoglutarate + CO2 + NADPH + H+ (R00267, EC 1.1.1.42). Catalysed by isocitrate dehydrogenase: idh (ACIAD1187), icd (ACIAD1190).
10. Isocitrate <=> cis-Aconitate. Isocitrate <=> cis-Aconitate + H2O (R01900, EC 4.2.1.3). Catalysed by aconitate hydratase 2 / 2-methylisocitrate dehydratase: acnB; aconitate hydratase A / 2-methylisocitrate dehydratase: acnA.
11. cis-Aconitate <=> Citrate. Citrate <=> cis-Aconitate + H2O (R01325, EC 4.2.1.3). Catalysed by aconitate hydratase 2 / 2-methylisocitrate dehydratase: acnB; aconitate hydratase A / 2-methylisocitrate dehydratase: acnA.
12. Citrate <=> (3S)-Citryl-CoA. Reaction R01322. No gene is listed for this step.
13. (3S)-Citryl-CoA <=> Oxaloacetate + Acetyl-CoA. Reaction R00354. No gene is listed for this step.

[Pentose phosphate pathway (Pentose phosphate cycle) (module M00004, partly present)]
1. beta-D-Glucose 6-phosphate <=> D-Glucono-1,5-lactone 6-phosphate. Reaction R02736 or R10907. No gene is listed for this step.
2. D-Glucono-1,5-lactone 6-phosphate <=> 6-Phospho-D-gluconate. Reaction R02035. No gene is listed for this step.
3. 6-Phospho-D-gluconate <=> D-Ribulose 5-phosphate. Reaction R01528 or R10221. No gene is listed for this step.
4. D-Ribulose 5-phosphate <=> D-Xylulose 5-phosphate. Reaction R01529 (rpe), as in step 4 of module M00007.
5. From the product of step 3: D-Ribulose 5-phosphate <=> D-Ribose 5-phosphate. Reaction R01056 (rpiA), as in step 5 of module M00007.
6. D-Ribose 5-phosphate + D-Xylulose 5-phosphate <=> Sedoheptulose 7-phosphate + D-Glyceraldehyde 3-phosphate. Reaction R01641 (tkt), as in step 3 of module M00007.
7. Sedoheptulose 7-phosphate + D-Glyceraldehyde 3-phosphate <=> D-Erythrose 4-phosphate + D-Fructose 6-phosphate. Reaction R08575 (tal), as in step 2 of module M00007.
8. D-Erythrose 4-phosphate + D-Xylulose 5-phosphate <=> D-Fructose 6-phosphate + D-Glyceraldehyde 3-phosphate. Reaction R01067 (tkt), as in step 1 of module M00007.
9. D-Fructose 6-phosphate <=> alpha-D-Glucose 6-phosphate. alpha-D-Glucose 6-phosphate <=> D-Fructose 6-phosphate (R13199, EC 5.3.1.9). Catalysed by glucose-6-phosphate isomerase: pgi (ACIAD0101).
10. alpha-D-Glucose 6-phosphate <=> beta-D-Glucose 6-phosphate (R02739, EC 5.1.3.15, 5.3.1.9). Catalysed by glucose-6-phosphate 1-epimerase: ACIAD0191; glucose-6-phosphate isomerase: pgi.

[Formaldehyde assimilation, serine pathway (module M00346, partly present)]
1. Glycine <=> L-Serine. 5,10-Methylenetetrahydrofolate + Glycine + H2O <=> Tetrahydrofolate + L-Serine (R00945, EC 2.1.2.1). Catalysed by glycine hydroxymethyltransferase: glyA (ACIAD2255).
2. L-Serine <=> Hydroxypyruvate. Reaction R00588. No gene is listed for this step.
3. Hydroxypyruvate <=> D-Glycerate. D-Glycerate + NAD+ <=> Hydroxypyruvate + NADH + H+ (R01388, EC 1.1.1.29, 1.1.1.81). Catalysed by glycerate dehydrogenase: ACIAD1301; glyoxylate/hydroxypyruvate/2-ketogluconate reductase: tkrA (ACIAD1327).
4. D-Glycerate <=> 2-Phospho-D-glycerate. D-Glycerate + ATP <=> 2-Phospho-D-glycerate + ADP (R08572, EC 2.7.1.165). Catalysed by glycerate 2-kinase: glxK (ACIAD2850).
5. 2-Phospho-D-glycerate <=> Phosphoenolpyruvate. 2-Phospho-D-glycerate <=> Phosphoenolpyruvate + H2O (R00658, EC 4.2.1.11). Catalysed by enolase 1/2/3: eno (ACIAD2001).
6. Phosphoenolpyruvate <=> Oxaloacetate. Reaction R00345 (ppc), as in step 3 of module M00173.
7. Oxaloacetate <=> (S)-Malate. Reaction R00342 (mdh), as in step 8 of module M00982.
8. (S)-Malate <=> L-Malyl-CoA. Reaction R01256. No gene is listed for this step.
9. L-Malyl-CoA <=> Glyoxylate. Reaction R00473. No gene is listed for this step.
10. Glyoxylate <=> Glycine. Reaction R00588. No gene is listed for this step.

[Xylene degradation, xylene => methylbenzoate (module M00537, partly present)]
1. p-Xylene <=> 4-Methylbenzyl alcohol. Reaction R05288. No gene is listed for this step.
2. 4-Methylbenzyl alcohol <=> p-Tolualdehyde. 4-Methylbenzyl alcohol + NAD+ <=> p-Tolualdehyde + NADH + H+ (R05282, EC 1.1.1.90). Catalysed by aryl-alcohol dehydrogenase: areB (ACIAD1429), ACIAD1578.
3. p-Tolualdehyde <=> Toluate. p-Tolualdehyde + NADP+ + H2O <=> Toluate + NADPH + H+ (R05289, EC 1.2.1.28). Catalysed by benzaldehyde dehydrogenase (NAD): areC (ACIAD1430).
4. New starting compound: o-Xylene <=> 2-Methylbenzyl alcohol. Reaction R05442. No gene is listed for this step.
5. 2-Methylbenzyl alcohol <=> 2-Methylbenzaldehyde. 2-Methylbenzyl alcohol + NAD+ <=> 2-Methylbenzaldehyde + NADH + H+ (R05348, EC 1.1.1.90). Catalysed by aryl-alcohol dehydrogenase: areB, ACIAD1578.
6. 2-Methylbenzaldehyde <=> o-Toluate. 2-Methylbenzaldehyde + NADP+ + H2O <=> o-Toluate + NADPH + H+ (R05663, EC 1.2.1.28). Catalysed by benzaldehyde dehydrogenase (NAD): areC.
7. New starting compound: m-Xylene <=> 3-Methylbenzyl alcohol. Reaction R05443. No gene is listed for this step.
8. 3-Methylbenzyl alcohol <=> 3-Methylbenzaldehyde. 3-Methylbenzyl alcohol + NAD+ <=> 3-Methylbenzaldehyde + NADH + H+ (R05347, EC 1.1.1.90). Catalysed by aryl-alcohol dehydrogenase: areB, ACIAD1578.
9. 3-Methylbenzaldehyde <=> m-Methylbenzoate. 3-Methylbenzaldehyde + NADP+ + H2O <=> m-Methylbenzoate + NADPH + H+ (R05664, EC 1.2.1.28). Catalysed by benzaldehyde dehydrogenase (NAD): areC.

[Ectoine biosynthesis, aspartate => ectoine (module M00033, partly present)]
1. L-Aspartate <=> 4-Phospho-L-aspartate. ATP + L-Aspartate <=> ADP + 4-Phospho-L-aspartate (R00480, EC 2.7.2.4). Catalysed by aspartate kinase: lysC (ACIAD1252).
2. 4-Phospho-L-aspartate <=> L-Aspartate 4-semialdehyde. L-Aspartate 4-semialdehyde + Orthophosphate + NADP+ <=> 4-Phospho-L-aspartate + NADPH + H+ (R02291, EC 1.2.1.11). Catalysed by aspartate-semialdehyde dehydrogenase: asd (ACIAD0479).
3. L-Aspartate 4-semialdehyde <=> L-2,4-Diaminobutanoate. L-Glutamate + L-Aspartate 4-semialdehyde <=> 2-Oxoglutarate + L-2,4-Diaminobutanoate (R06977, EC 2.6.1.76). Catalysed by diaminobutyrate-2-oxoglutarate transaminase: dat (ACIAD1210).
4. L-2,4-Diaminobutanoate <=> N(gamma)-Acetyldiaminobutyrate. Reaction R06978. No gene is listed for this step.
5. N(gamma)-Acetyldiaminobutyrate <=> Ectoine. Reaction R06979. No gene is listed for this step.

[Assimilatory sulfate reduction, sulfate => H2S (module M00176, partly present)]
1. Sulfate <=> Adenylyl sulfate. ATP + Sulfate <=> Diphosphate + Adenylyl sulfate (R00529, EC 2.7.7.4). Catalysed by sulfate adenylyltransferase subunit 1: cysN (ACIAD1073); sulfate adenylyltransferase subunit 2: cysD (ACIAD1072).
2. Adenylyl sulfate <=> 3'-Phosphoadenylyl sulfate. Reaction R00509. No gene is listed for this step.
3. 3'-Phosphoadenylyl sulfate <=> Sulfite. Thioredoxin + 3'-Phosphoadenylyl sulfate <=> Thioredoxin disulfide + Sulfite + Adenosine 3',5'-bisphosphate (R02021, EC 1.8.4.8). Catalysed by phosphoadenosine phosphosulfate reductase: ACIAD0833.
4. Sulfite <=> Hydrogen sulfide. Hydrogen sulfide + 3 NADP+ + 3 H2O <=> Sulfite + 3 NADPH + 3 H+ (R00858, EC 1.8.1.2). Catalysed by sulfite reductase (NADPH) flavoprotein alpha-component: ACIAD0799; sulfite reductase (NADPH) hemoprotein beta-component: cysI (ACIAD2982).

[Assimilatory nitrate reduction, nitrate => ammonia (module M00531, partly present)]
1. Nitrate <=> Nitrite. Nitrite + Acceptor + H2O <=> Nitrate + Reduced acceptor (R00798, EC 1.7.99.-). Catalysed by assimilatory nitrate reductase catalytic subunit: nasA (ACIAD1908).
2. Nitrite <=> Ammonia. Ammonia + 3 NAD+ + 2 H2O <=> Nitrite + 3 NADH + 3 H+ (R00787, EC 1.7.1.15, 1.7.1.4). Catalysed by nitrite reductase (NADH) large subunit: nasD (ACIAD1910); nitrite reductase [NAD(P)H] large subunit: ACIAD1909. Alternatively: Ammonia + 3 NADP+ + 2 H2O <=> Nitrite + 3 NADPH + 3 H+ (R00789, EC 1.7.1.4). Catalysed by nitrite reductase [NAD(P)H] large subunit: ACIAD1909.

[Entner-Doudoroff pathway, glucose-6P => glyceraldehyde-3P + pyruvate (module M00008, partly present)]
1. beta-D-Glucose 6-phosphate <=> D-Glucono-1,5-lactone 6-phosphate. Reaction R02736. No gene is listed for this step.
2. D-Glucono-1,5-lactone 6-phosphate <=> 6-Phospho-D-gluconate. Reaction R02035. No gene is listed for this step.
3. 6-Phospho-D-gluconate <=> 2-Dehydro-3-deoxy-6-phospho-D-gluconate. 6-Phospho-D-gluconate <=> 2-Dehydro-3-deoxy-6-phospho-D-gluconate + H2O (R02036, EC 4.2.1.12). Catalysed by phosphogluconate dehydratase: edd (ACIAD0542).
4. 2-Dehydro-3-deoxy-6-phospho-D-gluconate <=> D-Glyceraldehyde 3-phosphate + Pyruvate (R05605, EC 4.1.2.14). Catalysed by 2-dehydro-3-deoxyphosphogluconate aldolase / (4S)-4-hydroxy-2-oxoglutarate aldolase: eda (ACIAD0543).

[Toluene degradation, toluene => benzoate (module M00538, partly present)]
1. Toluene <=> Benzyl alcohol. Reaction R02550. No gene is listed for this step.
2. Benzyl alcohol <=> Benzaldehyde. Benzyl alcohol + NAD+ <=> Benzaldehyde + NADH + H+ (R01763, EC 1.1.1.90). Catalysed by aryl-alcohol dehydrogenase: areB, ACIAD1578.
3. Benzaldehyde <=> Benzoate. Benzaldehyde + NAD+ + H2O <=> Benzoate + NADH + H+ (R01419, EC 1.2.1.28). Catalysed by benzaldehyde dehydrogenase (NAD): areC.

[Dimethylsulfoniopropionate (DMSP) degradation, demethylation pathway, DMSP => methanethiol (module M00990, partly present)]
1. S,S-Dimethyl-beta-propiothetin <=> 3-(Methylthio)propanoate. Reaction R10333. No gene is listed for this step.
2. 3-(Methylthio)propanoate <=> 3-(Methylthio)propanoyl-CoA. ATP + 3-(Methylthio)propanoate + CoA <=> AMP + Diphosphate + 3-(Methylthio)propanoyl-CoA (R10820, EC 6.2.1.44). Catalysed by 3-(methylthio)propionyl---CoA ligase: alkK (ACIAD1818).
3. 3-(Methylthio)propanoyl-CoA <=> 3-(Methylthio)acryloyl-CoA. 3-(Methylthio)propanoyl-CoA + Acceptor <=> 3-(Methylthio)acryloyl-CoA + Reduced acceptor (R11130, EC 1.3.99.41). Catalysed by 3-(methylsulfanyl)propanoyl-CoA dehydrogenase: acdA (ACIAD0623), acdB (ACIAD0624), ACIAD3262.
4. 3-(Methylthio)acryloyl-CoA <=> Methanethiol + Acetaldehyde. Reaction R10936. No gene is listed for this step.

[Further reactions]
- Acetyl-CoA <=> Malonyl-CoA. ATP + Acetyl-CoA + HCO3- <=> ADP + Orthophosphate + Malonyl-CoA (R00742, EC 6.4.1.2). Catalysed by acetyl-CoA carboxylase, biotin carboxylase subunit: accC (ACIAD1736); acetyl-CoA carboxylase carboxyl transferase subunit alpha: accA (ACIAD3035); acetyl-CoA carboxylase carboxyl transferase subunit beta: accD (ACIAD0643); acetyl-CoA carboxylase biotin carboxyl carrier protein: accB (ACIAD1737); acetyl-CoA/propionyl-CoA/long-chain acyl-CoA carboxylase, biotin carboxylase, biotin carboxyl carrier protein: bccA (ACIAD2517).
- 3-Hydroxypropionyl-CoA <=> Propenoyl-CoA. 3-Hydroxypropionyl-CoA <=> Propenoyl-CoA + H2O (R03045, EC 4.2.1.17). Catalysed by enoyl-CoA hydratase: ACIAD1608, dcaE (ACIAD1692); 3-hydroxyacyl-CoA dehydrogenase / enoyl-CoA hydratase / 3-hydroxybutyryl-CoA epimerase: ACIAD2989; 3-hydroxyacyl-CoA dehydrogenase / enoyl-CoA hydratase / 3-hydroxybutyryl-CoA epimerase / enoyl-CoA isomerase: fadB (ACIAD0335).
- Propanoyl-CoA <=> (S)-Methylmalonyl-CoA. ATP + Propanoyl-CoA + HCO3- <=> ADP + Orthophosphate + (S)-Methylmalonyl-CoA (R01859, EC 6.4.1.3). Catalysed by acetyl-CoA/propionyl-CoA/long-chain acyl-CoA carboxylase, biotin carboxylase, biotin carboxyl carrier protein: bccA.
- Crotonoyl-CoA <=> (S)-3-Hydroxybutanoyl-CoA. (S)-3-Hydroxybutanoyl-CoA <=> Crotonoyl-CoA + H2O (R03026, EC 4.2.1.17). Catalysed by enoyl-CoA hydratase: ACIAD1608, dcaE; 3-hydroxyacyl-CoA dehydrogenase / enoyl-CoA hydratase / 3-hydroxybutyryl-CoA epimerase: ACIAD2989; 3-hydroxyacyl-CoA dehydrogenase / enoyl-CoA hydratase / 3-hydroxybutyryl-CoA epimerase / enoyl-CoA isomerase: fadB.
- (S)-3-Hydroxybutanoyl-CoA <=> Acetoacetyl-CoA. (S)-3-Hydroxybutanoyl-CoA + NAD+ <=> Acetoacetyl-CoA + NADH + H+ (R01975, EC 1.1.1.35). Catalysed by 3-hydroxyacyl-CoA dehydrogenase / enoyl-CoA hydratase / 3-hydroxybutyryl-CoA epimerase: ACIAD2989; 3-hydroxyacyl-CoA dehydrogenase / enoyl-CoA hydratase / 3-hydroxybutyryl-CoA epimerase / enoyl-CoA isomerase: fadB.
- Acetoacetyl-CoA <=> Acetyl-CoA. 2 Acetyl-CoA <=> CoA + Acetoacetyl-CoA (R00238, EC 2.3.1.16). Catalysed by acetyl-CoA acyltransferase: fadA (ACIAD0334), ACIAD1569.
- Oxaloacetate + Acetyl-CoA <=> Citrate. Citrate + CoA <=> Acetyl-CoA + H2O + Oxaloacetate (R00351, EC 2.3.3.1, 2.3.3.5). Catalysed by citrate synthase: gltA (ACIAD2886); 2-methylcitrate synthase: prpC.
- Isocitrate <=> Oxalosuccinate. Isocitrate + NADP+ <=> Oxalosuccinate + NADPH + H+ (R01899, EC 1.1.1.42). Catalysed by isocitrate dehydrogenase: idh, icd.
- Oxalosuccinate <=> 2-Oxoglutarate. Oxalosuccinate <=> 2-Oxoglutarate + CO2 (R00268, EC 1.1.1.42). Catalysed by isocitrate dehydrogenase: idh, icd.
- 2-Oxoglutarate <=> L-Glutamate. L-Glutamate + NADP+ + H2O <=> 2-Oxoglutarate + Ammonia + NADPH + H+ (R00248, EC 1.4.1.13, 1.4.1.3, 1.4.1.4). Catalysed by glutamate dehydrogenase (NAD(P)+): gdh (ACIAD2680); glutamate dehydrogenase (NADP+): gdhA (ACIAD1110); glutamate synthase (NADPH) large chain: gltB (ACIAD3350); glutamate synthase (NADPH) small chain: gltD (ACIAD3349).
- 5-Oxopentanoate <=> Glutarate. 5-Oxopentanoate + NAD+ + H2O <=> Glutarate + NADH + H+ (R02401, EC 1.2.1.20). Catalysed by succinate-semialdehyde dehydrogenase / glutarate-semialdehyde dehydrogenase: ACIAD0960, gabD (ACIAD2539), gabD (ACIAD3445).
- Glutarate <=> Glutaryl-CoA. Glutarate + Succinyl-CoA <=> Glutaryl-CoA + Succinate (R13035, EC 2.8.3.-). Catalysed by glutaryl-CoA transferase: caiB (ACIAD1683).
- Glutaryl-CoA <=> Crotonoyl-CoA. Glutaryl-CoA + Electron-transferring flavoprotein <=> Crotonoyl-CoA + Reduced electron-transferring flavoprotein + CO2 (R02488, EC 1.3.8.6). Catalysed by glutaryl-CoA dehydrogenase: gcdH (ACIAD1660).
- trans-Cinnamate <=> cis-3-(3-Carboxyethenyl)-3,5-cyclohexadiene-1,2-diol. trans-Cinnamate + Oxygen + NADH + H+ <=> cis-3-(3-Carboxyethenyl)-3,5-cyclohexadiene-1,2-diol + NAD+ (R06783, EC 1.14.12.19). Catalysed by 3-phenylpropionate/trans-cinnamate dioxygenase ferredoxin reductase component: ACIAD1580.
- 5-Carboxy-2-pentenoyl-CoA <=> (3S)-3-Hydroxyadipyl-CoA. 5-Carboxy-2-pentenoyl-CoA + H2O <=> (3S)-3-Hydroxyadipyl-CoA (R06942, EC 4.2.1.17). Catalysed by enoyl-CoA hydratase: ACIAD1608, dcaE; 3-hydroxyacyl-CoA dehydrogenase / enoyl-CoA hydratase / 3-hydroxybutyryl-CoA epimerase: ACIAD2989; 3-hydroxyacyl-CoA dehydrogenase / enoyl-CoA hydratase / 3-hydroxybutyryl-CoA epimerase / enoyl-CoA isomerase: fadB.
- (3S)-3-Hydroxyadipyl-CoA <=> 3-Oxoadipyl-CoA. (3S)-3-Hydroxyadipyl-CoA + NAD+ <=> 3-Oxoadipyl-CoA + NADH + H+ (R06941, EC 1.1.1.157, 1.1.1.35). Catalysed by 3-hydroxybutyryl-CoA dehydrogenase: dcaH (ACIAD1690); 3-hydroxyacyl-CoA dehydrogenase / enoyl-CoA hydratase / 3-hydroxybutyryl-CoA epimerase: ACIAD2989; 3-hydroxyacyl-CoA dehydrogenase / enoyl-CoA hydratase / 3-hydroxybutyryl-CoA epimerase / enoyl-CoA isomerase: fadB.
- 3-Oxoadipyl-CoA <=> Succinyl-CoA. Succinyl-CoA + Acetyl-CoA <=> CoA + 3-Oxoadipyl-CoA (R00829, EC 2.3.1.16, 2.3.1.174). Catalysed by acetyl-CoA acyltransferase: fadA, ACIAD1569; 3-oxoadipyl-CoA thiolase: catF (ACIAD1450), pcaF (ACIAD1706).
- Acetate <=> Acetyl-CoA. ATP + Acetate + CoA <=> AMP + Diphosphate + Acetyl-CoA (R00235, EC 6.2.1.1). Catalysed by acetyl-CoA synthetase: ACIAD1611.
- 10-Formyltetrahydrofolate <=> 5,10-Methenyltetrahydrofolate. 5,10-Methenyltetrahydrofolate + H2O <=> 10-Formyltetrahydrofolate + H+ (R01655, EC 3.5.4.9). Catalysed by methylenetetrahydrofolate dehydrogenase (NADP+) / methenyltetrahydrofolate cyclohydrolase: folD (ACIAD2553), folD (ACIAD2847).
- 5,10-Methenyltetrahydrofolate <=> 5,10-Methylenetetrahydrofolate. 5,10-Methylenetetrahydrofolate + NADP+ <=> 5,10-Methenyltetrahydrofolate + NADPH (R01220, EC 1.5.1.5). Catalysed by methylenetetrahydrofolate dehydrogenase (NADP+) / methenyltetrahydrofolate cyclohydrolase: folD.
- 5,10-Methylenetetrahydrofolate <=> 5-Methyltetrahydrofolate. 5-Methyltetrahydrofolate + NAD+ <=> 5,10-Methylenetetrahydrofolate + NADH + H+ (R07168, EC 1.5.1.54). Catalysed by methylenetetrahydrofolate reductase (NADH): ACIAD1783, metF (ACIAD2283).
- (2R)-3-Sulfolactate <=> 3-Sulfopyruvate. (2R)-3-Sulfolactate + NAD+ <=> 3-Sulfopyruvate + NADH + H+ (R07136, EC 1.1.1.37). Catalysed by malate dehydrogenase: mdh.
- 5-Carboxymethyl-2-hydroxymuconate <=> 5-Carboxy-2-oxohept-3-enedioate (R04379, EC 5.3.3.10). Catalysed by 5-carboxymethyl-2-hydroxymuconate isomerase: ACIAD2013.
- 3-Oxopropanoate <=> Acetyl-CoA. 3-Oxopropanoate + CoA + NAD+ <=> Acetyl-CoA + CO2 + NADH + H+ (R00705, EC 1.2.1.18, 1.2.1.27). Catalysed by malonate-semialdehyde dehydrogenase (acetylating) / methylmalonate-semialdehyde dehydrogenase: mmsA (ACIAD1604).
- 3-Oxopropanoate <=> Acetyl-CoA. 3-Oxopropanoate + CoA + NADP+ <=> Acetyl-CoA + CO2 + NADPH + H+ (R00706, EC 1.2.1.18). Catalysed by malonate-semialdehyde dehydrogenase (acetylating) / methylmalonate-semialdehyde dehydrogenase: mmsA.
- (S)-Malate <=> Pyruvate + CO2. (S)-Malate + NADP+ <=> Pyruvate + CO2 + NADPH + H+ (R00216, EC 1.1.1.40). Catalysed by malate dehydrogenase (oxaloacetate-decarboxylating)(NADP+): ACIAD2287.
- Acetaldehyde <=> Acetate. Acetaldehyde + NAD+ + H2O <=> Acetate + NADH + H+ (R00710, EC 1.2.1.3). Catalysed by aldehyde dehydrogenase (NAD+): ACIAD1577.
- Acetate <=> Acetyl-CoA. ATP + Acetate + CoA <=> ADP + Acetyl-CoA + Orthophosphate (R00229, EC 6.2.1.13). Catalysed by acetate---CoA ligase (ADP-forming): pauA (ACIAD1826).
- Acetaldehyde <=> Acetate. Acetaldehyde + NADP+ + H2O <=> Acetate + NADPH + H+ (R00711, EC 1.2.1.-). Catalysed by aldehyde dehydrogenase: acoD (ACIAD2018).
- Glycolate <=> Glyoxylate. Glycolate + NADP+ <=> Glyoxylate + NADPH + H+ (R00465, EC 1.1.1.79). Catalysed by glyoxylate/hydroxypyruvate/2-ketogluconate reductase: tkrA.
- Glycolate <=> Glyoxylate. Glycolate + NAD+ <=> Glyoxylate + NADH + H+ (R00717, EC 1.1.1.29). Catalysed by glycerate dehydrogenase: ACIAD1301.
- Succinate <=> Succinyl-CoA. Succinyl-CoA + Acetate <=> Acetyl-CoA + Succinate (R10343, EC 2.8.3.18). Catalysed by succinyl-CoA:acetate CoA-transferase: ACIAD3390.
- Fumarate + Acetoacetate <=> 4-Fumarylacetoacetate. Acetoacetate + Fumarate <=> 4-Fumarylacetoacetate + H2O (R01364, EC 3.7.1.2). Catalysed by fumarylacetoacetate (FAA) hydrolase: ACIAD1809.
- (S)-Malate <=> Glyoxylate. (S)-Malate + CoA <=> Acetyl-CoA + H2O + Glyoxylate (R00472, EC 2.3.3.9). Catalysed by malate synthase: glcB (ACIAD2335).
- Pyruvate <=> Acetyl-CoA. Pyruvate + CoA + NAD+ <=> Acetyl-CoA + CO2 + NADH + H+ (R00209, EC 1.2.1.104). Catalysed by pyruvate dehydrogenase E1 component: aceE (ACIAD3507); dihydrolipoyl dehydrogenase: acoL (ACIAD1020), lpd (ACIAD2874), ACIAD3145; pyruvate dehydrogenase E2 component (dihydrolipoyllysine-residue acetyltransferase): acoC (ACIAD1019), aceF (ACIAD3506).
- Succinate semialdehyde <=> Succinate. Succinate semialdehyde + NAD+ + H2O <=> Succinate + NADH + H+ (R00713, EC 1.2.1.16). Catalysed by succinate-semialdehyde dehydrogenase / glutarate-semialdehyde dehydrogenase: ACIAD0960, gabD.
- Succinate semialdehyde <=> Succinate. Succinate semialdehyde + NADP+ + H2O <=> Succinate + NADPH + H+ (R00714, EC 1.2.1.16, 1.2.1.79). Catalysed by succinate-semialdehyde dehydrogenase / glutarate-semialdehyde dehydrogenase: ACIAD0960, gabD.
- (S)-3-Hydroxybutanoyl-CoA <=> Acetoacetyl-CoA. (S)-3-Hydroxybutanoyl-CoA + NADP+ <=> Acetoacetyl-CoA + NADPH + H+ (R01976, EC 1.1.1.157). Catalysed by 3-hydroxybutyryl-CoA dehydrogenase: dcaH.
- 4-Methylcatechol <=> 3-Methyl-cis,cis-hexadienedioate. 4-Methylcatechol + Oxygen <=> 3-Methyl-cis,cis-hexadienedioate (R05299, EC 1.13.11.1). Catalysed by catechol 1,2-dioxygenase: catA.
- 3-Methyl-cis,cis-hexadienedioate <=> 3-Methylmuconolactone (R09229, EC 5.5.1.1). Catalysed by muconate cycloisomerase: catB.
- Oxaloacetate <=> Phosphoenolpyruvate. GTP + Oxaloacetate <=> GDP + Phosphoenolpyruvate + CO2 (R00431, EC 4.1.1.32). Catalysed by phosphoenolpyruvate carboxykinase (GTP): pckG (ACIAD2842).
- Oxaloacetate <=> Phosphoenolpyruvate. ITP + Oxaloacetate <=> IDP + Phosphoenolpyruvate + CO2 (R00726, EC 4.1.1.32). Catalysed by phosphoenolpyruvate carboxykinase (GTP): pckG.
- Adipyl-CoA <=> 5-Carboxy-2-pentenoyl-CoA. Adipyl-CoA + FAD <=> 5-Carboxy-2-pentenoyl-CoA + FADH2 (R06943, EC 1.3.99.-). Catalysed by acyl-CoA dehydrogenase: dcaA (ACIAD1693).
- L-Glutamate <=> L-Glutamine. 2 L-Glutamate + NADP+ <=> L-Glutamine + 2-Oxoglutarate + NADPH + H+ (R00114, EC 1.4.1.13). Catalysed by glutamate synthase (NADPH) large chain: gltB; glutamate synthase (NADPH) small chain: gltD.
- L-Glutamate <=> 2-Oxoglutarate. L-Glutamate + NAD+ + H2O <=> 2-Oxoglutarate + Ammonia + NADH + H+ (R00243, EC 1.4.1.3). Catalysed by glutamate dehydrogenase (NAD(P)+): gdh.
- 2-Oxoglutarate <=> Succinyl-CoA. 2-Oxoglutarate + CoA + NAD+ <=> Succinyl-CoA + CO2 + NADH + H+ (R08549, EC 1.2.1.105). Catalysed by 2-oxoglutarate dehydrogenase E1 component: sucA (ACIAD2876); dihydrolipoyl dehydrogenase: acoL, lpd, ACIAD3145; 2-oxoglutarate dehydrogenase E2 component (dihydrolipoamide succinyltransferase): sucB (ACIAD2875).
- 4-Aminobutanoate <=> Succinate semialdehyde. 4-Aminobutanoate + 2-Oxoglutarate <=> Succinate semialdehyde + L-Glutamate (R01648, EC 2.6.1.19). Catalysed by 4-aminobutyrate aminotransferase: gabT (ACIAD3446).
- L-Glutamate <=> L-Glutamyl-tRNA(Glu). tRNA(Glu) + L-Glutamate + ATP <=> L-Glutamyl-tRNA(Glu) + Diphosphate + AMP (R05578, EC 6.1.1.17). Catalysed by glutamyl-tRNA synthetase: gltX (ACIAD3371).
- L-Glutamyl-tRNA(Glu) <=> (S)-4-Amino-5-oxopentanoate. L-Glutamyl-tRNA(Glu) + NADPH + H+ <=> (S)-4-Amino-5-oxopentanoate + tRNA(Glu) + NADP+ (R04109, EC 1.2.1.70). Catalysed by glutamyl-tRNA reductase: hemA (ACIAD2900).
- (S)-4-Amino-5-oxopentanoate <=> 5-Aminolevulinate. 5-Aminolevulinate <=> (S)-4-Amino-5-oxopentanoate (R02272, EC 5.4.3.8). Catalysed by glutamate-1-semialdehyde 2,1-aminomutase: hemL (ACIAD1201).
- 5-Aminolevulinate <=> Porphobilinogen. 2 5-Aminolevulinate <=> Porphobilinogen + 2 H2O (R00036, EC 4.2.1.24). Catalysed by porphobilinogen synthase: hemB (ACIAD0923).
